Terpenoid backbone biosynthesis in Latilactobacillus curvatus
Subsystem of Latilactobacillus_curvatus_ELA204092__testmultiplegenomes.RAST.fbamodel (TheMEMOLab/SalmonMicrobialGenomeAtlas_SMGA), a genome-scale metabolic model of Latilactobacillus curvatus. It holds 10 reactions and 9 genes.
The model file names no subsystems; reactions are grouped by the subsystem or pathway that their identifiers have in BiGG, VMH, KEGG or MetaCyc, so a group may be only a fragment of its pathway.

reaction | equation | compartment | EC | gene rule | PMID
Mevalonate NADP plus oxidoreductase CoA acylating | 2 NADPH + 2 H+ + HMG-CoA → 2 NADP + CoA + Mevalonic acid | cytosol_0 | 1.1.1.34 | Latilactobacillus_curvatus_ELA204092__testmultiplegenomes.RAST.CDS.58 | -
ATP:(R)-mevalonate 5-phosphotransferase | ATP + Mevalonic acid → ADP + H+ + 5-phosphomevalonate | cytosol_0 | 2.7.1.36 | Latilactobacillus_curvatus_ELA204092__testmultiplegenomes.RAST.CDS.1525 | -
ATP:(R)-5-phosphomevalonate phosphotransferase | ATP + H+ + 5-phosphomevalonate → ADP + 5-diphosphomevalonate | cytosol_0 | 2.7.4.2 | Latilactobacillus_curvatus_ELA204092__testmultiplegenomes.RAST.CDS.1527 | -
ATP R 5 diphosphomevalonate carboxy lyase adding ATP isopentenyl diphosphate forming | ATP + 5-diphosphomevalonate → ADP + Phosphate + CO2 + Isopentenyldiphosphate | cytosol_0 | 4.1.1.33 | Latilactobacillus_curvatus_ELA204092__testmultiplegenomes.RAST.CDS.1526 | -
Isopentenyl-diphosphate delta3-delta2-isomerase | Isopentenyldiphosphate ⇌ DMAPP | cytosol_0 | 5.3.3.2 | Latilactobacillus_curvatus_ELA204092__testmultiplegenomes.RAST.CDS.1528 | -
Dimethylallyl-diphosphate:isopentenyl-diphosphate | Isopentenyldiphosphate + DMAPP → PPi + Geranyldiphosphate + H+ | cytosol_0 | 2.5.1.1 | unknown gene | -
Geranyl-diphosphate:isopentenyl-diphosphate geranyltrans-transferase | Isopentenyldiphosphate + Geranyldiphosphate → PPi + H+ + Farnesyldiphosphate | cytosol_0 | 2.5.1.10 | Latilactobacillus_curvatus_ELA204092__testmultiplegenomes.RAST.CDS.1500 | -
(2E,6E)-farnesyl-diphosphate:isopentenyl-diphosphate farnesyltranstransferase (adding 4 isopentenyl units) | 4 Isopentenyldiphosphate + Farnesyldiphosphate → 4 PPi + 4 H+ + all-trans-Heptaprenyl diphosphate | cytosol_0 | 2.5.1.30 | Latilactobacillus_curvatus_ELA204092__testmultiplegenomes.RAST.CDS.651 or Latilactobacillus_curvatus_ELA204092__testmultiplegenomes.RAST.CDS.652 | -
2E 6E farnesyl diphosphate isopentenyl diphosphate cistransferase adding 8 isopentenyl units | trans,trans,cis-Geranylgeranyl diphosphate + 7 Isopentenyldiphosphate → 7 PPi + Bactoprenyl diphosphate + 7 H+ | cytosol_0 | 2.5.1.31 | unknown gene | -
ATP 4 Cytidine 5 diphospho 2 C methyl D erythritol 2 phosphotransferase | ATP + 4--cytidine5-diphospho-2-C-methyl-D-erythritol → ADP + H+ + 2-phospho-4--cytidine5-diphospho-2-C-methyl-D-erythritol | cytosol_0 | 2.7.1.148 | Latilactobacillus_curvatus_ELA204092__testmultiplegenomes.RAST.CDS.592 | -

Genes: Latilactobacillus_curvatus_ELA204092__testmultiplegenomes.RAST.CDS.1528, Latilactobacillus_curvatus_ELA204092__testmultiplegenomes.RAST.CDS.58, Latilactobacillus_curvatus_ELA204092__testmultiplegenomes.RAST.CDS.592, Latilactobacillus_curvatus_ELA204092__testmultiplegenomes.RAST.CDS.1526, Latilactobacillus_curvatus_ELA204092__testmultiplegenomes.RAST.CDS.1525, Latilactobacillus_curvatus_ELA204092__testmultiplegenomes.RAST.CDS.1527, Latilactobacillus_curvatus_ELA204092__testmultiplegenomes.RAST.CDS.1500, Latilactobacillus_curvatus_ELA204092__testmultiplegenomes.RAST.CDS.651, Latilactobacillus_curvatus_ELA204092__testmultiplegenomes.RAST.CDS.652